A KEGG organism pathway
Organism: Streptomyces sp. F41 (Prokaryotes > Bacteria > Actinomycetota > Streptomyces)
The steps and any description are KEGG's general ones. This genome's genes are matched to them by orthology.
Only part of this genome's gene assignments is listed here.

[Reaction sequence 1]
(1) 3-Phospho-D-glycerate => 3-Phosphonooxypyruvate. 3-Phospho-D-glycerate + NAD+ <=> 3-Phosphonooxypyruvate + NADH + H+ (R01513, EC 1.1.1.95). Catalysed by D-3-phosphoglycerate dehydrogenase / 2-oxoglutarate reductase: serA (WID27_10400).
(2) 3-Phosphonooxypyruvate => O-Phospho-L-serine. O-Phospho-L-serine + 2-Oxoglutarate <=> 3-Phosphonooxypyruvate + L-Glutamate (R04173, EC 2.6.1.52). Catalysed by phosphoserine aminotransferase: serC (WID27_15995).
(3) O-Phospho-L-serine => L-Serine. O-Phospho-L-serine + H2O <=> L-Serine + Orthophosphate (R00582, EC 3.1.3.3). Catalysed by phosphoserine phosphatase: serB (WID27_30365).

[Further reactions]
Phosphoenolpyruvate => Oxaloacetate. Orthophosphate + Oxaloacetate <=> H2O + Phosphoenolpyruvate + CO2 (R00345, EC 4.1.1.31). Catalysed by phosphoenolpyruvate carboxylase: ppc (WID27_23340).
Acetyl phosphate <=> Acetyl-CoA. Acetyl-CoA + Orthophosphate <=> CoA + Acetyl phosphate (R00230, EC 2.3.1.8). Catalysed by phosphate acetyltransferase: pta (WID27_11050).
(2S)-Lactyl-2-diphospho-5'-guanosine + 7,8-Didemethyl-8-hydroxy-5-deazariboflavin => Coenzyme F420-0. 7,8-Didemethyl-8-hydroxy-5-deazariboflavin + (2S)-Lactyl-2-diphospho-5'-guanosine <=> Coenzyme F420-0 + GMP (R09398, EC 2.7.8.28). Catalysed by LPPG:FO 2-phospho-L-lactate transferase: cofD (WID27_24085).
D-Fructose 1,6-bisphosphate => D-Fructose 6-phosphate. D-Fructose 1,6-bisphosphate + H2O <=> D-Fructose 6-phosphate + Orthophosphate (R00762, EC 3.1.3.11). Catalysed by fructose-1,6-bisphosphatase II: glpX (WID27_12885).
Enolpyruvoyl-2-diphospho-5'-guanosine + 7,8-Didemethyl-8-hydroxy-5-deazariboflavin => Dehydro coenzyme F420-0. Enolpyruvoyl-2-diphospho-5'-guanosine + 7,8-Didemethyl-8-hydroxy-5-deazariboflavin <=> GMP + Dehydro coenzyme F420-0 (R12648, EC 2.7.8.28). Catalysed by LPPG:FO 2-phospho-L-lactate transferase: cofD.

Name of this pathway: Methane metabolism - Streptomyces sp. F41
KEGG pathway stfi00680
Class: Metabolism > Energy metabolism

[Modules complete in this genome]
Serine biosynthesis, glycerate-3P => serine (M00020)
